# Cardiolipin Biosynthesis CL(16:0/20:4(5Z,8Z,11Z,14Z)/16:1(9Z)/20:4(5Z,8Z,11Z,14Z)) (SMP0092780, PW093801)

Organism: Rattus norvegicus
Category: Metabolic

## Description
Cardiolipin (CL) is an important component of the inner mitochondrial membrane where it constitutes about 20% of the total lipid composition. It is essential for the optimal function of numerous enzymes that are involved in mitochondrial energy metabolism (Wikipedia). Cardiolipin biosynthesis occurs mainly in the mitochondria, but there also exists an alternative synthesis route for CDP-diacylglycerol that takes place in the endoplasmic reticulum. This second route may supplement this pathway. All membrane-localized enzymes are coloured dark green in the image. First, dihydroxyacetone phosphate (or glycerone phosphate) from glycolysis is used by the cytosolic enzyme glycerol-3-phosphate dehydrogenase [NAD(+)] to synthesize sn-glycerol 3-phosphate. Second, the mitochondrial outer membrane enzyme glycerol-3-phosphate acyltransferase esterifies an acyl-group to the sn-1 position of sn-glycerol 3-phosphate to form 1-acyl-sn-glycerol 3-phosphate (lysophosphatidic acid or LPA). Third, the enzyme 1-acyl-sn-glycerol-3-phosphate acyltransferase converts LPA into phosphatidic acid (PA or 1,2-diacyl-sn-glycerol 3-phosphate) by esterifying an acyl-group to the sn-2 position of the glycerol backbone. PA is then transferred to the inner mitochondrial membrane to continue cardiolipin synthesis. Fourth, magnesium-dependent phosphatidate cytidylyltransferase catalyzes the conversion of PA into CDP-diacylglycerol. Fifth, CDP-diacylglycerol--glycerol-3-phosphate 3-phosphatidyltransferase synthesizes phosphatidylglycerophosphate (PGP). Sixth, phosphatidylglycerophosphatase and protein-tyrosine phosphatase dephosphorylates PGP to form phosphatidylglycerol (PG). Last, cardiolipin synthase catalyzes the synthesis of cardiolipin by transferring a phosphatidyl group from a second CDP-diacylglycerol to PG. It requires a divalent metal cation cofactor.

## Steps
1. NADH + Dihydroxyacetone phosphate + Hydrogen Ion => NAD + Glycerol 3-phosphate; enzyme: Glycerol-3-phosphate dehydrogenase [NAD(+)], cytoplasmic (Gpd1l)
2. Palmityl-CoA + Glycerol 3-phosphate => Coenzyme A + LPA(16:0/0:0); enzyme: Glycerol-3-phosphate acyltransferase 2, mitochondrial (Gpat2)
3. Arachidonyl-CoA + LPA(16:0/0:0) => Coenzyme A + PA(16:0/20:4(5Z,8Z,11Z,14Z)); enzyme: 1-acylglycerol-3-phosphate O-acyltransferase 1
4. Transport: PA(16:0/20:4(5Z,8Z,11Z,14Z)) [Mitochondrial Outer Membrane] => PA(16:0/20:4(5Z,8Z,11Z,14Z)) [Mitochondrial Inner Membrane]
5. Cytidine triphosphate + PA(16:0/20:4(5Z,8Z,11Z,14Z)) => CDP-DG(16:0/20:4(5Z,8Z,11Z,14Z)) + Pyrophosphate; enzyme: Phosphatidate cytidylyltransferase (Cds2); EC 2.7.7.41
6. CDP-DG(16:0/20:4(5Z,8Z,11Z,14Z)) + Glycerol 3-phosphate => Cytidine monophosphate + PGP(16:0/20:4(5Z,8Z,11Z,14Z)); enzyme: CDP-diacylglycerol--glycerol-3-phosphate 3-phosphatidyltransferase (Pgs1); EC 2.7.8.5
7. Water + PGP(16:0/20:4(5Z,8Z,11Z,14Z)) => PG(16:0/20:4(5Z,8Z,11Z,14Z)) + Phosphate; enzyme: Phosphatidylglycerophosphatase and protein-tyrosine phosphatase 1 (Ptpmt1)
8. PG(16:0/20:4(5Z,8Z,11Z,14Z)) + CDP-DG(16:1(9Z)/20:4(5Z,8Z,11Z,14Z)) => Cytidine monophosphate + CL(16:0/20:4(5Z,8Z,11Z,14Z)/16:1(9Z)/20:4(5Z,8Z,11Z,14Z)); enzyme: Cardiolipin synthase (CMP-forming) (Crls1)

## Linked pathways
Glycolysis via Dihydroxyacetone phosphate

## Proteins
Phosphatidate cytidylyltransferase (Cds2, G3V8W2); Phosphatidylglycerophosphatase and protein-tyrosine phosphatase 1 (Ptpmt1, G3V7B6); CDP-diacylglycerol--glycerol-3-phosphate 3-phosphatidyltransferase (Pgs1, D4A5W8); Cardiolipin synthase (CMP-forming) (Crls1, Q5U2V5); Glycerol-3-phosphate dehydrogenase [NAD(+)] (Gpd1l, D3ZAP9); Glycerol-3-phosphate acyltransferase 2, mitochondrial (Gpat2, D3ZI76); 1-acylglycerol-3-phosphate O-acyltransferase 1

## Metabolites
Arachidonyl-CoA; CDP-DG(16:0/20:4(5Z,8Z,11Z,14Z)); CDP-DG(16:1(9Z)/20:4(5Z,8Z,11Z,14Z)); CL(16:0/20:4(5Z,8Z,11Z,14Z)/16:1(9Z)/20:4(5Z,8Z,11Z,14Z)); Coenzyme A; Cytidine monophosphate; Cytidine triphosphate; Dihydroxyacetone phosphate; Glycerol 3-phosphate; Hydrogen Ion; LPA(16:0/0:0); NAD; NADH; PA(16:0/20:4(5Z,8Z,11Z,14Z)); PG(16:0/20:4(5Z,8Z,11Z,14Z)); PGP(16:0/20:4(5Z,8Z,11Z,14Z)); Palmityl-CoA; Phosphate; Pyrophosphate; Water